# Biosynthesis of amino acids - Secondary endosymbiont of Trabutina mannipara
KEGG pathway senm01230
Organism: Secondary endosymbiont of Trabutina mannipara (Prokaryotes > Bacteria > Enterobacteria > unclassified mealybug symbionts)
Genes are placed on KEGG's reference pathway by orthology. The organism may not use every step.
Only part of this genome's gene assignments is listed here.
Class: Pathway map

Tryptophan biosynthesis, chorismate => tryptophan (module M00023, partly present):
Step 1: Chorismate => Anthranilate. Chorismate + Ammonia <=> Anthranilate + Pyruvate + H2O (R00985, EC 4.1.3.27). Catalysed by anthranilate synthase component I: trpE (TRABTM_A_00120); anthranilate synthase component II: trpG (TRABTM_A_00130). Alternatively: Chorismate + L-Glutamine <=> Anthranilate + Pyruvate + L-Glutamate (R00986, EC 4.1.3.27). Catalysed by anthranilate synthase component I: trpE; anthranilate synthase component II: trpG.
Step 2: Anthranilate => N-(5-Phospho-D-ribosyl)anthranilate. Reaction R01073.
Step 3: N-(5-Phospho-D-ribosyl)anthranilate <=> 1-(2-Carboxyphenylamino)-1-deoxy-D-ribulose 5-phosphate (R03509, EC 5.3.1.24). Catalysed by indole-3-glycerol phosphate synthase / phosphoribosylanthranilate isomerase: trpC (TRABTM_A_00140).
Step 4: 1-(2-Carboxyphenylamino)-1-deoxy-D-ribulose 5-phosphate => Indoleglycerol phosphate. 1-(2-Carboxyphenylamino)-1-deoxy-D-ribulose 5-phosphate <=> Indoleglycerol phosphate + CO2 + H2O (R03508, EC 4.1.1.48). Catalysed by indole-3-glycerol phosphate synthase / phosphoribosylanthranilate isomerase: trpC.
Step 5: Indoleglycerol phosphate => L-Tryptophan. L-Serine + Indoleglycerol phosphate <=> L-Tryptophan + D-Glyceraldehyde 3-phosphate + H2O (R02722, EC 4.2.1.20). Catalysed by tryptophan synthase alpha chain: trpA (TRABTM_A_00160); tryptophan synthase beta chain: trpB (TRABTM_A_00150).

Isoleucine biosynthesis, pyruvate => 2-oxobutanoate (module M00535, partly present):
Step 1: Pyruvate => (R)-2-Methylmalate. Reaction R07399.
Step 2: (R)-2-Methylmalate => 2-Methylmaleate. (R)-2-Methylmalate <=> 2-Methylmaleate + H2O (R03896, EC 4.2.1.35). Catalysed by 3-isopropylmalate/(R)-2-methylmalate dehydratase large subunit: leuC (TRABTM_A_00680); 3-isopropylmalate/(R)-2-methylmalate dehydratase small subunit: leuD (TRABTM_A_00690).
Step 3: 2-Methylmaleate => D-erythro-3-Methylmalate. 2-Methylmaleate + H2O <=> D-erythro-3-Methylmalate (R03898, EC 4.2.1.35). Catalysed by 3-isopropylmalate/(R)-2-methylmalate dehydratase large subunit: leuC; 3-isopropylmalate/(R)-2-methylmalate dehydratase small subunit: leuD.
Step 4: D-erythro-3-Methylmalate => 2-Oxobutanoate. 2-Oxobutanoate + CO2 + NADH + H+ <=> D-erythro-3-Methylmalate + NAD+ (R00994, EC 1.1.1.85). Catalysed by 3-isopropylmalate dehydrogenase: leuB (TRABTM_A_00670).

Further reactions:
* 4-Phospho-L-aspartate => L-Aspartate 4-semialdehyde. L-Aspartate 4-semialdehyde + Orthophosphate + NADP+ <=> 4-Phospho-L-aspartate + NADPH + H+ (R02291, EC 1.2.1.11). Catalysed by aspartate-semialdehyde dehydrogenase: asd (TRABTM_A_01620).
* (2S,4S)-4-Hydroxy-2,3,4,5-tetrahydrodipicolinate => 2,3,4,5-Tetrahydrodipicolinate. 2,3,4,5-Tetrahydrodipicolinate + NAD+ + H2O <=> (2S,4S)-4-Hydroxy-2,3,4,5-tetrahydrodipicolinate + NADH + H+ (R04198, EC 1.17.1.8). Catalysed by 4-hydroxy-tetrahydrodipicolinate reductase: dapB (TRABTM_A_00740).
* (2S,4S)-4-Hydroxy-2,3,4,5-tetrahydrodipicolinate => 2,3,4,5-Tetrahydrodipicolinate. 2,3,4,5-Tetrahydrodipicolinate + NADP+ + H2O <=> (2S,4S)-4-Hydroxy-2,3,4,5-tetrahydrodipicolinate + NADPH + H+ (R04199, EC 1.17.1.8). Catalysed by 4-hydroxy-tetrahydrodipicolinate reductase: dapB.
* 3-Dehydroquinate => 3-Dehydroshikimate. 3-Dehydroquinate <=> 3-Dehydroshikimate + H2O (R03084, EC 4.2.1.10). Catalysed by 3-dehydroquinate dehydratase II: aroQ (TRABTM_A_00940).
* Shikimate => Shikimate 3-phosphate. ATP + Shikimate <=> ADP + Shikimate 3-phosphate (R02412, EC 2.7.1.71). Catalysed by shikimate kinase: aroK (TRABTM_A_00350).
* 2-Phospho-D-glycerate <=> Phosphoenolpyruvate. 2-Phospho-D-glycerate <=> Phosphoenolpyruvate + H2O (R00658, EC 4.2.1.11). Catalysed by enolase 1/2/3: eno (TRABTM_A_01830).
* Phosphoenolpyruvate => Pyruvate. ATP + Pyruvate <=> ADP + Phosphoenolpyruvate (R00200, EC 2.7.1.40). Catalysed by pyruvate kinase: pykF (TRABTM_A_01320).
* Carbamoyl phosphate + L-Ornithine => L-Citrulline. Carbamoyl phosphate + L-Ornithine <=> Orthophosphate + L-Citrulline (R01398, EC 2.1.3.3). Catalysed by ornithine carbamoyltransferase: argI (TRABTM_A_01610).
* D-Ribose 5-phosphate => 5-Phospho-alpha-D-ribose 1-diphosphate. ATP + D-Ribose 5-phosphate <=> AMP + 5-Phospho-alpha-D-ribose 1-diphosphate (R01049, EC 2.7.6.1). Catalysed by ribose-phosphate pyrophosphokinase: prs (TRABTM_A_00770).
* alpha-Isopropylmalate => (2R,3S)-3-Isopropylmalate. (2R,3S)-3-Isopropylmalate <=> alpha-Isopropylmalate (R10170, EC 4.2.1.33). Catalysed by 3-isopropylmalate/(R)-2-methylmalate dehydratase large subunit: leuC; 3-isopropylmalate/(R)-2-methylmalate dehydratase small subunit: leuD.
* (2R,3S)-3-Isopropylmalate => 4-Methyl-2-oxopentanoate. (2R,3S)-3-Isopropylmalate + NAD+ <=> 4-Methyl-2-oxopentanoate + CO2 + NADH + H+ (R10052, EC 1.1.1.85). Catalysed by 3-isopropylmalate dehydrogenase: leuB.

Modules complete in this genome:
* PRPP biosynthesis, ribose-5P => PRPP (M00005)
